Phenylalanine metabolism in Rhodotorula toruloides NP11
Subsystem of Rhodosporidium toruloides-GEM_v1.3.0 (ranaabarghout/kinGEMs), a genome-scale metabolic model of Rhodotorula toruloides NP11. It holds 18 reactions and 12 genes.
The model file names no subsystems; reactions are grouped by the subsystem or pathway that their identifiers have in BiGG, VMH, KEGG or MetaCyc, so a group may be only a fragment of its pathway.

1. aldehyde dehydrogenase (3-aminopropanal, NAD) (r_0172), EC 1.2.1.3
   3-aminopropanal + H2O + NAD -> beta-alanine + 2 H+ + NADH  (cytoplasm)
   Genes: RHTO0S_21e01882g or RHTO_04310 or RHTO_04425 or RHTO_05680 or RHTO_05838
   Note: Included by getModelFromHomology

2. aldehyde dehydrogenase (phenylacetaldehyde, NAD) (r_0185), EC 1.2.1.3
   H2O + NAD + phenylacetaldehyde -> 2 H+ + NADH + phenylacetic acid  (cytoplasm)
   Genes: RHTO_04310 or RHTO_04425 or RHTO_05838
   Note: Included by getModelFromHomology

3. acetaldehyde dehydrogenase (r_2116), EC 1.2.1.3
   acetaldehyde + H2O + NAD -> acetate + H+ + NADH  (cytoplasm)
   Genes: RHTO0S_21e01882g or RHTO_02062 or RHTO_04310 or RHTO_04425 or RHTO_05680 or RHTO_05838
   Note: Included by getModelFromHomology

4. 2-aminoadipate transaminase (r_0018), EC 2.6.1.39, 2.6.1.57, 2.6.1.7
   2-oxoadipic acid + L-glutamate -> 2-oxoglutarate + L-2-aminoadipate  (cytoplasm)
   Genes: RHTO_07353
   Note: Included by getModelFromHomology

5. aspartate transaminase (r_0216), EC 2.6.1.1
   2-oxoglutarate + L-aspartate -> L-glutamate + oxaloacetate  (cytoplasm)
   Genes: RHTO_00425
   Note: Included by getModelFromHomology

6. histidinol-phosphate transaminase (r_0538), EC 2.6.1.9
   3-(imidazol-4-yl)-2-oxopropyl dihydrogen phosphate + L-glutamate -> 2-oxoglutarate + L-histidinol phosphate  (cytoplasm)
   Genes: RHTO_06254
   Note: Included by getModelFromHomology

7. L-erythro-4-hydroxyglutamate:2-oxoglutarate aminotransferase (r_0681), EC 2.6.1.1
   2-oxoglutarate + erythro-4-hydroxy-L-glutamic acid -> 4-hydroxy-2-oxoglutarate + L-glutamate  (cytoplasm)
   Genes: RHTO_00425
   Note: Included by getModelFromHomology

8. tyrosine transaminase (r_1063), EC 2.6.1.39, 2.6.1.57
   3-(4-hydroxyphenyl)pyruvate + L-glutamate -> 2-oxoglutarate + L-tyrosine  (cytoplasm)
   Genes: RHTO_00143 or RHTO_07034
   Note: Identified by MENECO to produce biomass components

9. phenylalanine transaminase (r_0851), EC 2.6.1.39, 2.6.1.57
   2-oxoglutarate + L-phenylalanine -> keto-phenylpyruvate + L-glutamate  (cytoplasm)
   Genes: RHTO_00143 or RHTO_07034
   Note: Identified by MENECO to produce biomass components

10. tryptophan transaminase (r_2118), EC 2.6.1.57, 2.6.1.7
   keto-phenylpyruvate + L-tryptophan -> indole-3-pyruvate + L-phenylalanine  (cytoplasm)
   Genes: RHTO_07034
   Note: Identified by MENECO to produce biomass components

11. phenylalanine transaminase (r_2117), EC 2.6.1.57, 2.6.1.7
   L-phenylalanine + pyruvate -> keto-phenylpyruvate + L-alanine  (cytoplasm)
   Genes: RHTO_07034
   Note: Identified by MENECO to produce biomass components

12. tyrosine transaminase (r_2119), EC 2.6.1.57, 2.6.1.7
   3-(4-hydroxyphenyl)pyruvate + L-alanine -> L-tyrosine + pyruvate  (cytoplasm)
   Genes: RHTO_07034
   Note: Identified by MENECO to produce biomass components

13. tryptophan transaminase (r_1056), EC 2.6.1.39, 2.6.1.57
   2-oxoglutarate + L-tryptophan -> indole-3-pyruvate + L-glutamate  (cytoplasm)
   Genes: RHTO_00143 or RHTO_07034
   Note: Identified by MENECO to produce biomass components

14. aspartate transaminase (r_0217), EC 2.6.1.1
   L-glutamate + oxaloacetate -> 2-oxoglutarate + L-aspartate  (mitochondrion)
   Genes: RHTO_01027
   Note: Included by getModelFromHomology

15. L-erythro-4-hydroxyglutamate:2-oxoglutarate aminotransferase (r_0682), EC 2.6.1.1
   2-oxoglutarate + erythro-4-hydroxy-L-glutamic acid -> 4-hydroxy-2-oxoglutarate + L-glutamate  (mitochondrion)
   Genes: RHTO_01027
   Note: Included by getModelFromHomology

16. aspartate transaminase (r_0218), EC 2.6.1.1
   2-oxoglutarate + L-aspartate -> L-glutamate + oxaloacetate  (peroxisome)
   Genes: RHTO_00425
   Note: Included by getModelFromHomology

17. tyrosine transaminase (r_1065), EC 2.6.1.1
   3-(4-hydroxyphenyl)pyruvate + L-glutamate -> 2-oxoglutarate + L-tyrosine  (peroxisome)
   Genes: RHTO_00425
   Note: Included by getModelFromHomology

18. L-erythro-4-hydroxyglutamate:2-oxoglutarate aminotransferase (r_0683), EC 2.6.1.1
   2-oxoglutarate + erythro-4-hydroxy-L-glutamic acid -> 4-hydroxy-2-oxoglutarate + L-glutamate  (peroxisome)
   Genes: RHTO_00425
   Note: Included by getModelFromHomology

Genes: RHTO_07353, RHTO0S_21e01882g, RHTO_04310, RHTO_04425, RHTO_05680, RHTO_05838, RHTO_00425, RHTO_01027, RHTO_06254, RHTO_00143, RHTO_07034, RHTO_02062